Glycerolipid metabolism in Bifidobacteriaceae bacterium NR026
Subsystem of 2026098.4 (emmamglass/bacterialvaginosis_interactions), a genome-scale metabolic model of Bifidobacteriaceae bacterium NR026. It holds 4 reactions and 6 genes.
The model file names no subsystems; reactions are grouped by the subsystem or pathway that their identifiers have in BiGG, VMH, KEGG or MetaCyc, so a group may be only a fragment of its pathway.
Identifiers like gvh:HMPREF9231_0959 are KEGG genes, often of other species, which seem to stand in for this genome's matching genes.

1. Sn-Glycerol-3-Phosphate Phosphohydrolase, EC 3.1.3.21
   Glycerol-3-phosphate + H2O -> Glycerol + Phosphate  (cytosol)
   Genes: gvh:HMPREF9231_0959 or goq:ACH46_11765

2. Phosphatidylglycerol:Membrane-Derived-Oligosaccharide-D-Glucose Glycerophosphotransferase, EC 2.7.8.20
   Diglucosyl-diacylglycerol + Phosphatidylglycerol <-> Glycerophosphoglycoglycerolipid + 1,2-Diacyl-sn-glycerol  (cytosol)
   Genes: ctet:BN906_02139

3. ATP:1,2-diacylglycerol 3-phosphotransferase, EC 2.7.1.107
   1,2-Diacyl-sn-glycerol + ATP <-> ADP + 1,2-diacyl-sn-glycerol 3-phosphate + H+  (cytosol)
   Genes: bdn:BBDE_0462 or apr:Apre_0330

4. UDPglucose:1,2-diacylglycerol 3-D-glucosyltransferase, EC 2.4.1.157, 2.4.1.336
   UDP-glucose + 1,2-Diacyl-sn-glycerol <-> Glcbeta1->3acyl2Gro + UDP  (cytosol)
   Genes: gvg:HMPREF0421_20434